A KEGG organism pathway
Organism: Pseudomonas kielensis (Prokaryotes > Bacteria > other Gammaproteobacteria > Pseudomonas) (part 1 of 2)
The steps and any description are KEGG's general ones. This genome's genes are matched to them by orthology.

Reaction sequence 1:
1. L-Glutamate => L-Glutamyl-tRNA(Glu). tRNA(Glu) + L-Glutamate + ATP <=> L-Glutamyl-tRNA(Glu) + Diphosphate + AMP (R05578, EC 6.1.1.17). Catalysed by glutamyl-tRNA synthetase: gltX (Q1W70_19800).
2. L-Glutamyl-tRNA(Glu) => (S)-4-Amino-5-oxopentanoate. L-Glutamyl-tRNA(Glu) + NADPH + H+ <=> (S)-4-Amino-5-oxopentanoate + tRNA(Glu) + NADP+ (R04109, EC 1.2.1.70). Catalysed by glutamyl-tRNA reductase: hemA (Q1W70_14635).
3. (S)-4-Amino-5-oxopentanoate => 5-Aminolevulinate. 5-Aminolevulinate <=> (S)-4-Amino-5-oxopentanoate (R02272, EC 5.4.3.8). Catalysed by glutamate-1-semialdehyde 2,1-aminomutase: hemL (Q1W70_13755).
4. 5-Aminolevulinate => Porphobilinogen. 2 5-Aminolevulinate <=> Porphobilinogen + 2 H2O (R00036, EC 4.2.1.24). Catalysed by porphobilinogen synthase: hemB (Q1W70_01180), hemB (Q1W70_11265).
5. Porphobilinogen => Hydroxymethylbilane. 4 Porphobilinogen + H2O <=> Hydroxymethylbilane + 4 Ammonia (R00084, EC 2.5.1.61). Catalysed by hydroxymethylbilane synthase: hemC (Q1W70_11180).
6. Hydroxymethylbilane => Uroporphyrinogen III. Hydroxymethylbilane <=> Uroporphyrinogen III + H2O (R03165, EC 4.2.1.75). Catalysed by uroporphyrinogen-III synthase: Q1W70_11185.
7. Uroporphyrinogen III => Coproporphyrinogen III. Uroporphyrinogen III <=> Coproporphyrinogen III + 4 CO2 (R03197, EC 4.1.1.37). Catalysed by uroporphyrinogen decarboxylase: hemE (Q1W70_08270).
8. Coproporphyrinogen III => Protoporphyrinogen IX. Coproporphyrinogen III + Oxygen <=> Protoporphyrinogen IX + 2 CO2 + 2 H2O (R03220, EC 1.3.3.3). Catalysed by coproporphyrinogen III oxidase: hemF (Q1W70_09945). Alternatively: Coproporphyrinogen III + 2 S-Adenosyl-L-methionine <=> Protoporphyrinogen IX + 2 CO2 + 2 L-Methionine + 2 5'-Deoxyadenosine (R06895, EC 1.3.98.3). Catalysed by oxygen-independent coproporphyrinogen III oxidase: hemN (Q1W70_19275).
9. Protoporphyrinogen IX => Protoporphyrin. Protoporphyrinogen IX + 3 Acceptor <=> Protoporphyrin + 3 Reduced acceptor (R12605, EC 1.3.99.-). Catalysed by protoporphyrinogen IX oxidase: hemJ (Q1W70_12990).
10. Protoporphyrin => Heme. Protoporphyrin + Fe2+ <=> Heme + 2 H+ (R00310, EC 4.98.1.1). Catalysed by protoporphyrin/coproporphyrin ferrochelatase: hemH (Q1W70_14725).

Reaction sequence 2:
1. Cob(II)yrinate a,c diamide => Adenosyl cobyrinate a,c diamide. 2 ATP + 2 Cob(II)yrinate a,c diamide + [Reduced NADPH---hemoprotein reductase] <=> 2 Triphosphate + 2 Adenosyl cobyrinate a,c diamide + [Oxidized NADPH---hemoprotein reductase] (R12184, EC 2.5.1.17). Catalysed by cob(I)alamin adenosyltransferase: Q1W70_16420; cob(I)alamin adenosyltransferase: cobO (Q1W70_17305).
2. Adenosyl cobyrinate a,c diamide => Adenosyl cobyrinate hexaamide. Adenosyl cobyrinate a,c diamide + 4 L-Glutamine + 4 ATP + 4 H2O <=> Adenosyl cobyrinate hexaamide + 4 L-Glutamate + 4 Orthophosphate + 4 ADP (R05225, EC 6.3.5.10). Catalysed by adenosylcobyric acid synthase: Q1W70_17330.
3. Adenosyl cobyrinate hexaamide => Adenosyl cobinamide. ATP + Adenosyl cobyrinate hexaamide + (R)-1-Aminopropan-2-ol <=> ADP + Orthophosphate + Adenosyl cobinamide (R07302, EC 6.3.1.10). Catalysed by cobalamin biosynthesis protein CobC: cobD (Q1W70_17325); adenosylcobinamide-phosphate synthase: cbiB (Q1W70_17320).
4. Adenosyl cobinamide => Adenosyl cobinamide phosphate. Adenosyl cobinamide + ATP <=> Adenosyl cobinamide phosphate + ADP (R05221, EC 2.7.1.156). Catalysed by adenosylcobinamide kinase / adenosylcobinamide-phosphate guanylyltransferase: cobU (Q1W70_17335). Alternatively: Adenosyl cobinamide + GTP <=> Adenosyl cobinamide phosphate + GDP (R06558, EC 2.7.1.156). Catalysed by adenosylcobinamide kinase / adenosylcobinamide-phosphate guanylyltransferase: cobU.
Alternative to steps 3-4: Adenosyl cobyrinate hexaamide => Adenosyl cobinamide phosphate. Adenosyl cobyrinate hexaamide + D-1-Aminopropan-2-ol O-phosphate + ATP <=> Adenosyl cobinamide phosphate + ADP + Orthophosphate (R06529, EC 6.3.1.10). Catalysed by cobalamin biosynthesis protein CobC: cobD; adenosylcobinamide-phosphate synthase: cbiB.
5. Adenosyl cobinamide phosphate => Adenosine-GDP-cobinamide. Adenosyl cobinamide phosphate + GTP <=> Adenosine-GDP-cobinamide + Diphosphate (R05222, EC 2.7.7.62). Catalysed by adenosylcobinamide kinase / adenosylcobinamide-phosphate guanylyltransferase: cobU.
6. New starting compound: Dimethylbenzimidazole => N1-(5-Phospho-alpha-D-ribosyl)-5,6-dimethylbenzimidazole. Nicotinate D-ribonucleotide + Dimethylbenzimidazole <=> Nicotinate + N1-(5-Phospho-alpha-D-ribosyl)-5,6-dimethylbenzimidazole + H+ (R04148, EC 2.4.2.21). Catalysed by nicotinate-nucleotide--dimethylbenzimidazole phosphoribosyltransferase: cobT (Q1W70_17340).
7. N1-(5-Phospho-alpha-D-ribosyl)-5,6-dimethylbenzimidazole => alpha-Ribazole. N1-(5-Phospho-alpha-D-ribosyl)-5,6-dimethylbenzimidazole + H2O <=> alpha-Ribazole + Orthophosphate (R04594, EC 3.1.3.73). Catalysed by alpha-ribazole phosphatase: cobC (Q1W70_17345).
8. Adenosine-GDP-cobinamide + alpha-Ribazole => Cobamide coenzyme. Cobamide coenzyme + GMP <=> Adenosine-GDP-cobinamide + alpha-Ribazole (R05223, EC 2.7.8.26). Catalysed by adenosylcobinamide-GDP ribazoletransferase: Q1W70_17350.

Reaction sequence 3:
1. Malonyl-[acyl-carrier protein] => Malonyl-[acp] methyl ester. S-Adenosyl-L-methionine + Malonyl-[acyl-carrier protein] <=> S-Adenosyl-L-homocysteine + Malonyl-[acp] methyl ester (R09543, EC 2.1.1.197). Catalysed by malonyl-CoA O-methyltransferase: bioC (Q1W70_12625).
2. Malonyl-[acp] methyl ester => 3-Ketoglutaryl-[acp] methyl ester. Malonyl-[acp] methyl ester + Malonyl-[acyl-carrier protein] <=> 3-Ketoglutaryl-[acp] methyl ester + CO2 + Acyl-carrier protein (R10115, EC 2.3.1.179, 2.3.1.41). Catalysed by 3-oxoacyl-[acyl-carrier-protein] synthase I: fabB (Q1W70_02500), Q1W70_08175; 3-oxoacyl-[acyl-carrier-protein] synthase II: fabF (Q1W70_02185), Q1W70_08190, fabF (Q1W70_19600).
3. 3-Ketoglutaryl-[acp] methyl ester => 3-Hydroxyglutaryl-[acp] methyl ester. 3-Ketoglutaryl-[acp] methyl ester + NADPH + H+ <=> 3-Hydroxyglutaryl-[acp] methyl ester + NADP+ (R10116, EC 1.1.1.100). Catalysed by 3-oxoacyl-[acyl-carrier protein] reductase: Q1W70_00095, fabG (Q1W70_02195), Q1W70_06980, fabG (Q1W70_08185), Q1W70_16010, Q1W70_18980, Q1W70_21045, Q1W70_25840.
4. 3-Hydroxyglutaryl-[acp] methyl ester => Enoylglutaryl-[acp] methyl ester. 3-Hydroxyglutaryl-[acp] methyl ester <=> Enoylglutaryl-[acp] methyl ester + H2O (R10117, EC 4.2.1.59). Catalysed by 3-hydroxyacyl-[acyl-carrier-protein] dehydratase: fabZ (Q1W70_04740).
5. Enoylglutaryl-[acp] methyl ester => Glutaryl-[acp] methyl ester. Enoylglutaryl-[acp] methyl ester + NADPH + H+ <=> Glutaryl-[acp] methyl ester + NADP+ (R10118, EC 1.3.1.10). Catalysed by enoyl-[acyl-carrier protein] reductase I: fabI (Q1W70_24500).
6. Glutaryl-[acp] methyl ester => 3-Ketopimeloyl-[acp] methyl ester. Glutaryl-[acp] methyl ester + Malonyl-[acyl-carrier protein] <=> 3-Ketopimeloyl-[acp] methyl ester + CO2 + Acyl-carrier protein (R10119, EC 2.3.1.179, 2.3.1.41). Catalysed by 3-oxoacyl-[acyl-carrier-protein] synthase I: fabB, Q1W70_08175; 3-oxoacyl-[acyl-carrier-protein] synthase II: fabF, Q1W70_08190.
7. 3-Ketopimeloyl-[acp] methyl ester => 3-Hydroxypimeloyl-[acp] methyl ester. 3-Ketopimeloyl-[acp] methyl ester + NADPH + H+ <=> 3-Hydroxypimeloyl-[acp] methyl ester + NADP+ (R10120, EC 1.1.1.100). Catalysed by 3-oxoacyl-[acyl-carrier protein] reductase: Q1W70_00095, fabG, Q1W70_06980, Q1W70_16010, Q1W70_18980, Q1W70_21045, Q1W70_25840.
8. 3-Hydroxypimeloyl-[acp] methyl ester => Enoylpimeloyl-[acp] methyl ester. 3-Hydroxypimeloyl-[acp] methyl ester <=> Enoylpimeloyl-[acp] methyl ester + H2O (R10121, EC 4.2.1.59). Catalysed by 3-hydroxyacyl-[acyl-carrier-protein] dehydratase: fabZ.
9. Enoylpimeloyl-[acp] methyl ester => Pimeloyl-[acyl-carrier protein] methyl ester. Enoylpimeloyl-[acp] methyl ester + NADPH + H+ <=> Pimeloyl-[acyl-carrier protein] methyl ester + NADP+ (R10122, EC 1.3.1.10). Catalysed by enoyl-[acyl-carrier protein] reductase I: fabI.
10. Pimeloyl-[acyl-carrier protein] methyl ester => Pimeloyl-[acyl-carrier protein]. Pimeloyl-[acyl-carrier protein] methyl ester + H2O <=> Pimeloyl-[acyl-carrier protein] + Methanol (R09725, EC 3.1.1.85). Catalysed by pimeloyl-[acyl-carrier protein] methyl ester esterase: Q1W70_12620.

Reaction sequence 4:
1. GTP => 2,5-Diamino-6-(5-phospho-D-ribosylamino)pyrimidin-4(3H)-one. GTP + 4 H2O <=> Formate + 2,5-Diamino-6-(5-phospho-D-ribosylamino)pyrimidin-4(3H)-one + 2 Orthophosphate (R00425, EC 3.5.4.25). Catalysed by GTP cyclohydrolase II: ribA (Q1W70_13465); 3,4-dihydroxy 2-butanone 4-phosphate synthase / GTP cyclohydrolase II: ribBA (Q1W70_13435).
2. 2,5-Diamino-6-(5-phospho-D-ribosylamino)pyrimidin-4(3H)-one => 5-Amino-6-(5'-phosphoribosylamino)uracil. 2,5-Diamino-6-(5-phospho-D-ribosylamino)pyrimidin-4(3H)-one + H2O <=> 5-Amino-6-(5'-phosphoribosylamino)uracil + Ammonia (R03459, EC 3.5.4.26). Catalysed by diaminohydroxyphosphoribosylaminopyrimidine deaminase / 5-amino-6-(5-phosphoribosylamino)uracil reductase: ribD (Q1W70_13425).
3. 5-Amino-6-(5'-phosphoribosylamino)uracil => 5-Amino-6-(5'-phospho-D-ribitylamino)uracil. 5-Amino-6-(5'-phospho-D-ribitylamino)uracil + NADP+ <=> 5-Amino-6-(5'-phosphoribosylamino)uracil + NADPH + H+ (R03458, EC 1.1.1.193). Catalysed by diaminohydroxyphosphoribosylaminopyrimidine deaminase / 5-amino-6-(5-phosphoribosylamino)uracil reductase: ribD.
4. 5-Amino-6-(5'-phospho-D-ribitylamino)uracil => 5-Amino-6-(1-D-ribitylamino)uracil. 5-Amino-6-(5'-phospho-D-ribitylamino)uracil + H2O <=> 5-Amino-6-(1-D-ribitylamino)uracil + Orthophosphate (R07280, EC 3.1.3.104). Catalysed by FMN hydrolase / 5-amino-6-(5-phospho-D-ribitylamino)uracil phosphatase: Q1W70_11100.
5. New starting compound: D-Ribulose 5-phosphate => L-3,4-Dihydroxybutan-2-one 4-phosphate. D-Ribulose 5-phosphate <=> L-3,4-Dihydroxybutan-2-one 4-phosphate + Formate (R07281, EC 4.1.99.12). Catalysed by 3,4-dihydroxy 2-butanone 4-phosphate synthase / GTP cyclohydrolase II: ribBA.
6. 5-Amino-6-(1-D-ribitylamino)uracil + L-3,4-Dihydroxybutan-2-one 4-phosphate => 6,7-Dimethyl-8-(D-ribityl)lumazine. 5-Amino-6-(1-D-ribitylamino)uracil + L-3,4-Dihydroxybutan-2-one 4-phosphate <=> 6,7-Dimethyl-8-(D-ribityl)lumazine + 2 H2O + Orthophosphate (R04457, EC 2.5.1.78). Catalysed by 6,7-dimethyl-8-ribityllumazine synthase: Q1W70_03835, ribE (Q1W70_13440).
7. 6,7-Dimethyl-8-(D-ribityl)lumazine => Riboflavin. 2 6,7-Dimethyl-8-(D-ribityl)lumazine <=> Riboflavin + 5-Amino-6-(1-D-ribitylamino)uracil (R00066, EC 2.5.1.9). Catalysed by riboflavin synthase: Q1W70_13430.
8. Riboflavin => FMN. ATP + Riboflavin <=> ADP + FMN (R00549, EC 2.7.1.26). Catalysed by riboflavin kinase / FMN adenylyltransferase: ribF (Q1W70_14110).
9. FMN => FAD. ATP + FMN <=> Diphosphate + FAD (R00161, EC 2.7.7.2). Catalysed by riboflavin kinase / FMN adenylyltransferase: ribF.

Reaction sequence 5:
1. L-Glutamyl-tRNA(Glu) => (S)-4-Amino-5-oxopentanoate. Reaction R04109 (hemA), as in step 2 of reaction sequence 1.
2. (S)-4-Amino-5-oxopentanoate => 5-Aminolevulinate. Reaction R02272 (hemL), as in step 3 of reaction sequence 1.
3. 5-Aminolevulinate => Porphobilinogen. Reaction R00036 (hemB), as in step 4 of reaction sequence 1.
4. Porphobilinogen => Hydroxymethylbilane. Reaction R00084 (hemC), as in step 5 of reaction sequence 1.
5. Hydroxymethylbilane => Uroporphyrinogen III. Reaction R03165 (Q1W70_11185), as in step 6 of reaction sequence 1.
6. Uroporphyrinogen III => Precorrin 2. 2 S-Adenosyl-L-methionine + Uroporphyrinogen III <=> 2 S-Adenosyl-L-homocysteine + Precorrin 2 (R03194, EC 2.1.1.107). Catalysed by uroporphyrin-III C-methyltransferase / precorrin-2 dehydrogenase / sirohydrochlorin ferrochelatase: cysG (Q1W70_20015); uroporphyrin-III C-methyltransferase: cobA (Q1W70_19105); uroporphyrin-III C-methyltransferase: Q1W70_11190.
7. Precorrin 2 => Sirohydrochlorin. Precorrin 2 + NAD+ <=> Sirohydrochlorin + NADH + H+ (R03947, EC 1.3.1.76). Catalysed by uroporphyrin-III C-methyltransferase / precorrin-2 dehydrogenase / sirohydrochlorin ferrochelatase: cysG.
8. Sirohydrochlorin => Siroheme. Siroheme + 2 H+ <=> Fe2+ + Sirohydrochlorin (R02864, EC 4.99.1.4). Catalysed by uroporphyrin-III C-methyltransferase / precorrin-2 dehydrogenase / sirohydrochlorin ferrochelatase: cysG.

Reaction sequence 6 (genes listed for only part of it):
1. GTP => Formamidopyrimidine nucleoside triphosphate. GTP + H2O <=> Formamidopyrimidine nucleoside triphosphate (R00428, EC 3.5.4.16). Catalysed by GTP cyclohydrolase IA: folE (Q1W70_05780), folE (Q1W70_17660), folE (Q1W70_23215); GTP cyclohydrolase IB: folE2 (Q1W70_10535).
2. Formamidopyrimidine nucleoside triphosphate => 2,5-Diaminopyrimidine nucleoside triphosphate. Formamidopyrimidine nucleoside triphosphate + H2O <=> 2,5-Diaminopyrimidine nucleoside triphosphate + Formate (R05046, EC 3.5.4.16). Catalysed by GTP cyclohydrolase IA: folE; GTP cyclohydrolase IB: folE2.
3. 2,5-Diaminopyrimidine nucleoside triphosphate <=> 2,5-Diamino-6-(5'-triphosphoryl-3',4'-trihydroxy-2'-oxopentyl)-amino-4-oxopyrimidine (R05048, EC 3.5.4.16). Catalysed by GTP cyclohydrolase IA: folE; GTP cyclohydrolase IB: folE2.
4. 2,5-Diamino-6-(5'-triphosphoryl-3',4'-trihydroxy-2'-oxopentyl)-amino-4-oxopyrimidine => 7,8-Dihydroneopterin 3'-triphosphate. 7,8-Dihydroneopterin 3'-triphosphate + H2O <=> 2,5-Diamino-6-(5'-triphosphoryl-3',4'-trihydroxy-2'-oxopentyl)-amino-4-oxopyrimidine (R04639, EC 3.5.4.16). Catalysed by GTP cyclohydrolase IA: folE; GTP cyclohydrolase IB: folE2.
5. 7,8-Dihydroneopterin 3'-triphosphate => Dihydroneopterin phosphate. Reaction R04638. No gene is listed for this step.
6. Dihydroneopterin phosphate => 7,8-Dihydroneopterin. Reaction R04621. No gene is listed for this step.
Alternative to steps 5-6: 7,8-Dihydroneopterin 3'-triphosphate => 7,8-Dihydroneopterin. 7,8-Dihydroneopterin 3'-triphosphate + 3 H2O <=> 7,8-Dihydroneopterin + 3 Orthophosphate (R04620, EC 3.1.3.1). Catalysed by alkaline phosphatase D: Q1W70_08000, family.
7. 7,8-Dihydroneopterin => 6-(Hydroxymethyl)-7,8-dihydropterin. 7,8-Dihydroneopterin <=> Glycolaldehyde + 6-(Hydroxymethyl)-7,8-dihydropterin (R03504, EC 4.1.2.25). Catalysed by 7,8-dihydroneopterin aldolase/epimerase/oxygenase: folB (Q1W70_12795).
8. 6-(Hydroxymethyl)-7,8-dihydropterin => 6-Hydroxymethyl-7,8-dihydropterin diphosphate. ATP + 6-(Hydroxymethyl)-7,8-dihydropterin <=> AMP + 6-Hydroxymethyl-7,8-dihydropterin diphosphate (R03503, EC 2.7.6.3). Catalysed by 2-amino-4-hydroxy-6-hydroxymethyldihydropteridine diphosphokinase: folK (Q1W70_12800), folK (Q1W70_14335).
9. From the product of step 7: 6-(Hydroxymethyl)-7,8-dihydropterin => Dihydropteroate. 6-(Hydroxymethyl)-7,8-dihydropterin + 4-Aminobenzoate <=> Dihydropteroate + H2O (R03066, EC 2.5.1.15). Catalysed by dihydropteroate synthase: folP (Q1W70_06345).
10. From the product of step 8: 6-Hydroxymethyl-7,8-dihydropterin diphosphate => Dihydropteroate. 6-Hydroxymethyl-7,8-dihydropterin diphosphate + 4-Aminobenzoate <=> Diphosphate + Dihydropteroate (R03067, EC 2.5.1.15). Catalysed by dihydropteroate synthase: folP.
11. Dihydropteroate => Dihydrofolate. ATP + Dihydropteroate + L-Glutamate <=> ADP + Orthophosphate + Dihydrofolate (R02237, EC 6.3.2.12, 6.3.2.17). Catalysed by dihydrofolate synthase / folylpolyglutamate synthase: folC (Q1W70_20250).
12. Dihydrofolate <=> Tetrahydrofolate. Tetrahydrofolate + NAD+ <=> Dihydrofolate + NADH + H+ (R00936, EC 1.5.1.3). Catalysed by dihydrofolate reductase: Q1W70_11750. Alternatively: Tetrahydrofolate + NADP+ <=> Dihydrofolate + NADPH + H+ (R00939, EC 1.5.1.3). Catalysed by dihydrofolate reductase: Q1W70_11750.

Reaction sequence 7:
1. D-Erythrose 4-phosphate <=> 4-Phospho-D-erythronate. D-Erythrose 4-phosphate + NAD+ + H2O <=> 4-Phospho-D-erythronate + NADH + H+ (R01825, EC 1.2.1.72). Catalysed by D-erythrose 4-phosphate dehydrogenase: epd (Q1W70_12180).
2. 4-Phospho-D-erythronate <=> 2-Oxo-3-hydroxy-4-phosphobutanoate. 4-Phospho-D-erythronate + NAD+ <=> 2-Oxo-3-hydroxy-4-phosphobutanoate + NADH + H+ (R04210, EC 1.1.1.290). Catalysed by erythronate-4-phosphate dehydrogenase: pdxB (Q1W70_19390).
3. 2-Oxo-3-hydroxy-4-phosphobutanoate <=> O-Phospho-4-hydroxy-L-threonine. O-Phospho-4-hydroxy-L-threonine + 2-Oxoglutarate <=> 2-Oxo-3-hydroxy-4-phosphobutanoate + L-Glutamate (R05085, EC 2.6.1.52). Catalysed by phosphoserine aminotransferase: serC (Q1W70_10335), serC (Q1W70_17885).
4. O-Phospho-4-hydroxy-L-threonine => 2-Amino-3-oxo-4-phosphonooxybutyrate. O-Phospho-4-hydroxy-L-threonine + NAD+ <=> 2-Amino-3-oxo-4-phosphonooxybutyrate + NADH + H+ (R05681, EC 1.1.1.262). Catalysed by 4-hydroxythreonine-4-phosphate dehydrogenase: pdxA (Q1W70_12845).
5. 2-Amino-3-oxo-4-phosphonooxybutyrate => 3-Amino-2-oxopropyl phosphate. 2-Amino-3-oxo-4-phosphonooxybutyrate <=> 3-Amino-2-oxopropyl phosphate + CO2 (R07406, EC 1.1.1.262). Catalysed by 4-hydroxythreonine-4-phosphate dehydrogenase: pdxA.
6. 3-Amino-2-oxopropyl phosphate => Pyridoxine phosphate. 3-Amino-2-oxopropyl phosphate + 1-Deoxy-D-xylulose 5-phosphate <=> Pyridoxine phosphate + Orthophosphate + 2 H2O (R05838, EC 2.6.99.2). Catalysed by pyridoxine 5-phosphate synthase: pdxJ (Q1W70_05235).
7. Pyridoxine phosphate => Pyridoxal phosphate. Pyridoxine phosphate + Oxygen <=> Hydrogen peroxide + Pyridoxal phosphate (R00278, EC 1.4.3.5). Catalysed by pyridoxamine 5'-phosphate oxidase: pdxH (Q1W70_04365).

Reaction sequence 8:
1. UMP <=> UDP. ATP + UMP <=> ADP + UDP (R00158, EC 2.7.4.22). Catalysed by uridylate kinase: pyrH (Q1W70_04785).
2. UDP <=> UTP. ATP + UDP <=> ADP + UTP (R00156, EC 2.7.4.6). Catalysed by nucleoside-diphosphate kinase: ndk (Q1W70_15580).
3. UTP => CTP. ATP + UTP + Ammonia <=> ADP + Orthophosphate + CTP (R00571, EC 6.3.4.2). Catalysed by CTP synthase: Q1W70_04705. Alternatively: ATP + UTP + L-Glutamine + H2O <=> ADP + Orthophosphate + CTP + L-Glutamate (R00573, EC 6.3.4.2). Catalysed by CTP synthase: Q1W70_04705.
4. CTP <=> CDP. ATP + CDP <=> ADP + CTP (R00570, EC 2.7.4.6). Catalysed by nucleoside-diphosphate kinase: ndk.

Reaction sequence 9:
1. Pantothenate => D-4'-Phosphopantothenate. ATP + Pantothenate <=> ADP + D-4'-Phosphopantothenate (R03018, EC 2.7.1.33). Catalysed by type III pantothenate kinase: Q1W70_13050.
2. D-4'-Phosphopantothenate => (R)-4'-Phosphopantothenoyl-L-cysteine. CTP + D-4'-Phosphopantothenate + L-Cysteine <=> CMP + Diphosphate + (R)-4'-Phosphopantothenoyl-L-cysteine (R04231, EC 6.3.2.5). Catalysed by phosphopantothenoylcysteine decarboxylase / phosphopantothenate---cysteine ligase: coaBC (Q1W70_10935).
3. (R)-4'-Phosphopantothenoyl-L-cysteine => Pantetheine 4'-phosphate. (R)-4'-Phosphopantothenoyl-L-cysteine <=> Pantetheine 4'-phosphate + CO2 (R03269, EC 4.1.1.36). Catalysed by phosphopantothenoylcysteine decarboxylase / phosphopantothenate---cysteine ligase: coaBC.
4. Pantetheine 4'-phosphate => Dephospho-CoA. ATP + Pantetheine 4'-phosphate <=> Diphosphate + Dephospho-CoA (R03035, EC 2.7.7.3). Catalysed by pantetheine-phosphate adenylyltransferase: coaD (Q1W70_11795).
5. Dephospho-CoA => CoA. ATP + Dephospho-CoA <=> ADP + CoA (R00130, EC 2.7.1.24). Catalysed by dephospho-CoA kinase: coaE (Q1W70_14275).

Reaction sequence 10:
1. Pimeloyl-[acyl-carrier protein] => 8-Amino-7-oxononanoate. Pimeloyl-[acyl-carrier protein] + L-Alanine <=> 8-Amino-7-oxononanoate + Acyl-carrier protein + CO2 (R10124, EC 2.3.1.47). Catalysed by 8-amino-7-oxononanoate synthase: bioF (Q1W70_12615).
2. New starting compound: Pimeloyl-CoA => 8-Amino-7-oxononanoate. Pimeloyl-CoA + L-Alanine <=> 8-Amino-7-oxononanoate + CoA + CO2 (R03210, EC 2.3.1.47). Catalysed by 8-amino-7-oxononanoate synthase: bioF.
3. 8-Amino-7-oxononanoate => 7,8-Diaminononanoate. S-Adenosyl-L-methionine + 8-Amino-7-oxononanoate <=> S-Adenosyl-4-methylthio-2-oxobutanoate + 7,8-Diaminononanoate (R03231, EC 2.6.1.62). Catalysed by adenosylmethionine---8-amino-7-oxononanoate aminotransferase: Q1W70_12075.
4. 7,8-Diaminononanoate => Dethiobiotin. ATP + 7,8-Diaminononanoate + CO2 <=> ADP + Orthophosphate + Dethiobiotin (R03182, EC 6.3.3.3). Catalysed by dethiobiotin synthetase: bioD (Q1W70_12630).
5. Dethiobiotin => Biotin. Dethiobiotin + Sulfur donor + 2 S-Adenosyl-L-methionine + 2 e- + 2 H+ <=> Biotin + 2 L-Methionine + 2 5'-Deoxyadenosine (R01078, EC 2.8.1.6). Catalysed by biotin synthase: bioB (Q1W70_12610).

Reaction sequence 11:
1. GTP => (8S)-3',8-Cyclo-7,8-dihydroguanosine 5'-triphosphate. GTP + S-Adenosyl-L-methionine + Reduced acceptor <=> (8S)-3',8-Cyclo-7,8-dihydroguanosine 5'-triphosphate + 5'-Deoxyadenosine + L-Methionine + Acceptor (R09394, EC 4.1.99.22). Catalysed by GTP 3',8-cyclase: Q1W70_02145.
2. (8S)-3',8-Cyclo-7,8-dihydroguanosine 5'-triphosphate => Precursor Z. (8S)-3',8-Cyclo-7,8-dihydroguanosine 5'-triphosphate + H2O <=> Precursor Z + Diphosphate (R11372, EC 4.6.1.17). Catalysed by cyclic pyranopterin monophosphate synthase: moaC (Q1W70_05450).
3. Precursor Z => Molybdopterin. Precursor Z + 2 Thiocarboxy-[sulfur-carrier protein] <=> Molybdopterin + 2 Sulfur-carrier protein (R09395, EC 2.8.1.12). Catalysed by molybdopterin synthase catalytic subunit: moaE (Q1W70_05440).
4. Molybdopterin => Adenylated molybdopterin. ATP + Molybdopterin <=> Diphosphate + Adenylated molybdopterin (R09726, EC 2.7.7.75). Catalysed by molybdopterin adenylyltransferase: moaB (Q1W70_18400).
5. Adenylated molybdopterin => Molybdoenzyme molybdenum cofactor. Adenylated molybdopterin + Molybdate <=> Molybdoenzyme molybdenum cofactor + AMP + H2O (R09735, EC 2.10.1.1). Catalysed by molybdopterin molybdotransferase: Q1W70_18405.

Reaction sequence 12:
1. IMP => N6-(1,2-Dicarboxyethyl)-AMP. GTP + IMP + L-Aspartate <=> GDP + Orthophosphate + N6-(1,2-Dicarboxyethyl)-AMP (R01135, EC 6.3.4.4). Catalysed by adenylosuccinate synthase: Q1W70_07620.
2. N6-(1,2-Dicarboxyethyl)-AMP => AMP. N6-(1,2-Dicarboxyethyl)-AMP <=> Fumarate + AMP (R01083, EC 4.3.2.2). Catalysed by adenylosuccinate lyase: purB (Q1W70_19925).
3. AMP => ADP. ATP + AMP <=> 2 ADP (R00127, EC 2.7.4.3). Catalysed by adenylate kinase: adk (Q1W70_04940).
4. ADP => ATP. ATP + NDP <=> ADP + Nucleoside triphosphate (R00331, EC 2.7.4.6). Catalysed by nucleoside-diphosphate kinase: ndk.

Reaction sequence 13:
1. Octanoyl-[acp] => [Lipoyl-carrier protein E2]-N6-octanoyl-L-lysine. Octanoyl-[acp] + Lipoyl-carrier protein E2 <=> [Lipoyl-carrier protein E2]-N6-octanoyl-L-lysine + Acyl-carrier protein (R12427, EC 2.3.1.181). Catalysed by lipoyl(octanoyl) transferase: lipB (Q1W70_13670).
2. [Lipoyl-carrier protein E2]-N6-octanoyl-L-lysine => Enzyme N6-(dihydrolipoyl)lysine. [Lipoyl-carrier protein E2]-N6-octanoyl-L-lysine + [Fe-S] cluster scaffold protein carrying a [4Fe-4S]2+ cluster + 2 S-Adenosyl-L-methionine + 2 Reduced [2Fe-2S] ferredoxin + 8 H+ <=> Enzyme N6-(dihydrolipoyl)lysine + [Fe-S] cluster scaffold protein + 2 Hydrogen sulfide + 4 Fe2+ + 2 L-Methionine + 2 5'-Deoxyadenosine + 2 Oxidized [2Fe-2S] ferredoxin (R12423, EC 2.8.1.8). Catalysed by lipoyl synthase: lipA (Q1W70_13675).
3. From the substrate of step 1: Octanoyl-[acp] => [Glycine cleavage system H]-N6-octanoyl-L-lysine. Octanoyl-[acp] + Glycine cleavage system H <=> [Glycine cleavage system H]-N6-octanoyl-L-lysine + Acyl-carrier protein (R12428, EC 2.3.1.181). Catalysed by lipoyl(octanoyl) transferase: lipB.
4. [Glycine cleavage system H]-N6-octanoyl-L-lysine => Dihydrolipoylprotein. [Glycine cleavage system H]-N6-octanoyl-L-lysine + [Fe-S] cluster scaffold protein carrying a [4Fe-4S]2+ cluster + 2 S-Adenosyl-L-methionine + 2 Reduced [2Fe-2S] ferredoxin + 8 H+ <=> Dihydrolipoylprotein + [Fe-S] cluster scaffold protein + 2 Hydrogen sulfide + 4 Fe2+ + 2 L-Methionine + 2 5'-Deoxyadenosine + 2 Oxidized [2Fe-2S] ferredoxin (R12424, EC 2.8.1.8). Catalysed by lipoyl synthase: lipA.

Name of this pathway: Biosynthesis of cofactors - Pseudomonas kielensis
KEGG pathway pkj01240
Class: Pathway map
